One subsystem of AGORA2 Helicobacter pylori Hp P 25d, a genome-scale metabolic model of Helicobacter pylori Hp P 25d, version 2.01: 4 reactions and 2 genes.
Reactions are grouped by the subsystem they have in other AGORA2 strains.

- D-Glucose 1-phosphate + GTP + H+ => GDP-glucose + Diphosphate in the cytoplasm. GTP:alpha-D-glucose-1-phosphate guanylyltransferase, encoded by AYS40_RS03345.
- dTTP + D-Glucose 1-phosphate + H+ => dTDP-glucose(2-) + Diphosphate in the cytoplasm. Glucose-1-Phosphate Thymidylyltransferase (EC 2.7.7.24), no gene assigned. MetaNetX MNXR69063.
- dTDP-glucose(2-) => dTDP-4-dehydro-6-deoxy-alpha-D-glucose(2-) + H2O in the cytoplasm. DTDPglucose 4, 6-Dehydratase (EC 4.2.1.46), no gene assigned. MetaNetX MNXR5009.
- L-glutamate + UDP-4-ketopentose <=> 2-Oxoglutarate + UDP-4-amino-4-deoxy-L-arabinose in the cytoplasm. UDP-4-amino-4-deoxy-L-arabinose--oxoglutarate aminotransferase, encoded by WP_000657299.1.

Subsystem: Nucleotide sugar metabolism